907262.3 (emmamglass/bacterialvaginosis_interactions): Phenylalanine metabolism
Organism: Gardnerella vaginalis 41V
5 reactions and 8 genes.
The model file names no subsystems; reactions are grouped by the subsystem or pathway that their identifiers have in BiGG, VMH, KEGG or MetaCyc, so a group may be only a fragment of its pathway.
Gene identifiers with a prefix, such as nop:Nos7524_1812, appear to be sequence matches in KEGG and can belong to other species.

- Phenylpyruvate <-> enol-Phenylpyruvate in the cytosol. Phenylpyruvate keto-enol-isomerase (EC 5.3.2.1), encoded by nop:Nos7524_1812.
- 2-Phenylacetamide + H2O + H+ <-> NH3 + PACT in the cytosol. 2-phenylacetamide amidohydrolase (EC 3.5.1.4), encoded by lagg:B0E33_10030 or vei:Veis_0353.
- PACT + ATP + CoA -> Phenylacetyl-CoA + PPi + AMP + 2 H+ in the cytosol. Phenylacetate-Coa Ligase (EC 6.2.1.30), encoded by dov:DSCO28_35770 or dwd:DSCW_47150.
- NAD + CoA + Acetaldehyde <-> NADH + Acetyl-CoA + H+ in the cytosol. Acetaldehyde Dehydrogenase (Acetylating) (EC 1.2.1.10), encoded by gvh:HMPREF9231_0240.
- L-Glutamate + Phenylpyruvate <-> 2-Oxoglutarate + L-Phenylalanine in the cytosol. Phenylalanine Transaminase (EC 2.6.1.1, 2.6.1.5, 2.6.1.57), encoded by gvh:HMPREF9231_1230 or gvh:HMPREF9231_0222.

Genes: dov:DSCO28_35770, dwd:DSCW_47150, nop:Nos7524_1812, lagg:B0E33_10030, vei:Veis_0353, gvh:HMPREF9231_0240, gvh:HMPREF9231_1230, gvh:HMPREF9231_0222